ROS detoxification in Escherichia coli Xuzhou21
Subsystem of AGORA2 Escherichia coli Xuzhou21, a genome-scale metabolic model of Escherichia coli Xuzhou21, version 2.01. It holds 3 reactions and 8 genes.

- 2 H+ + 2 superoxide => Hydrogen peroxide + O2 in the cytosol. Superoxide Dismutase (EC 1.15.1.1), encoded by CDCO157_RS24855 or CDCO157_RS11885 or (CDCO157_RS11835 or CDCO157_RS05850). KEGG R00275; MetaNetX MNXR104498.
- Hydrogen peroxide + Reduced thioredoxin => 2 H2O + Oxidized thioredoxin in the cytosol. hydrogen peroxide reductase (thioredoxin) (EC 1.11.1.7), encoded by CDCO157_RS24150. MetaNetX MNXR84323.
- 2 Hydrogen peroxide => 2 H2O + O2 in the cytosol. Hydrogen-Peroxide:Hydrogen-Peroxide Oxidoreductase Ec:1.11.1.6, encoded by CDCO157_RS12280 or CDCO157_RS27955 or CDCO157_RS25075. MetaNetX MNXR1045.